L_rhamnosus_GG (BioSystemsUM/lab_models): Fatty acid biosynthesis
Organism: an organism or community that the file does not name
6 reactions and 1 gene.
The model file names no subsystems; reactions are grouped by the subsystem or pathway that their identifiers have in BiGG, VMH, KEGG or MetaCyc, so a group may be only a fragment of its pathway.

1. Hexadecenoyl-[acyl-carrier protein] + H2O => Acyl-carrier protein + (9Z)-Hexadecenoic acid (R08162)
   Hexadecenoyl-[acyl-carrier protein] + H2O → Acyl carrier Protein + Hexadecenoic acid  (cytoplasm)
   Genes: LG02257 [LGG_02257]

2. Tetradecanoyl-[acp] + H2O => Acyl-carrier protein + Tetradecanoic acid (R08159)
   H2O + Tetradecanoyl acyl carrier protein → Acyl carrier Protein + Tetradecanoic acid  (cytoplasm)
   Genes: LG02257 [LGG_02257]

3. Oleoyl-[acyl-carrier protein] + H2O => Acyl-carrier protein + (9Z)-Octadecenoic acid (R02814)
   Oleoyl-[acyl-carrier protein] + H2O → Acyl carrier Protein + Octadecenoate (n-C18:1)  (cytoplasm)
   Genes: LG02257 [LGG_02257]

4. Dodecanoyl-[acyl-carrier protein] + H2O => Acyl-carrier protein + Dodecanoic acid (R04014)
   Dodecanoyl acyl carrier protein + H2O → Acyl carrier Protein + Dodecanoic acid  (cytoplasm)
   Genes: LG02257 [LGG_02257]

5. Hexadecanoyl-[acp] + H2O => Acyl-carrier protein + Hexadecanoic acid (R01706)
   H2O + Hexadecanoyl acyl carrier protein → Acyl carrier Protein + Hexadecanoate (n-C16:0)  (cytoplasm)
   Genes: LG02257 [LGG_02257]

6. Octadecanoyl-[acyl-carrier protein] + H2O => Acyl-carrier protein + Octadecanoic acid (R08163)
   H2O + Cis Octadec 2 enoyl acyl carrier protein → Acyl carrier Protein + Octadecanoate (n-C18:0)  (cytoplasm)
   Genes: LG02257 [LGG_02257]